One subsystem of Mus musculus (SchroederLabWSU/ecMMU1868-TPS), a genome-scale metabolic model of Mus musculus: 1583 reactions and 54 genes (part 8 of 9).

- 2-Oxoglutarate [mitochondrion] + (S)-Malate [cytoplasm] + 50.0396 prot_Q5SX53 [cytoplasm] => 2-Oxoglutarate [cytoplasm] + (S)-Malate [mitochondrion]. Dicarboxylate/tricarboxylate carrier (mal:akg), mitochondrial, encoded by Slc25a11.
- 2-Oxoglutarate [cytoplasm] + (S)-Malate [mitochondrion] + 12.5925 prot_Q9QZD8 [cytoplasm] => 2-Oxoglutarate [mitochondrion] + (S)-Malate [cytoplasm]. Dicarboxylate/tricarboxylate carrier (mal:akg), mitochondrial (reversible), encoded by Slc25a10.
- 2-Oxoglutarate [mitochondrion] + (S)-Malate [cytoplasm] + 12.5925 prot_Q9QZD8 [cytoplasm] => 2-Oxoglutarate [cytoplasm] + (S)-Malate [mitochondrion]. Dicarboxylate/tricarboxylate carrier (mal:akg), mitochondrial, encoded by Slc25a10.
- 2-Oxoglutarate [cytoplasm] + 12.5925 prot_Q9QZD8 [cytoplasm] + Succinate [mitochondrion] => 2-Oxoglutarate [mitochondrion] + Succinate [cytoplasm]. Mitochondrial Carrier (MC) TCDB:2.A.29.2.2, encoded by Slc25a10.
- 2-Oxoglutarate [mitochondrion] + 12.5925 prot_Q9QZD8 [cytoplasm] + Succinate [cytoplasm] => 2-Oxoglutarate [cytoplasm] + Succinate [mitochondrion]. Mitochondrial Carrier (MC) TCDB:2.A.29.2.2 (reversible), encoded by Slc25a10.
- Cis-Aconitate [mitochondrion] + 2-Oxoglutarate [cytoplasm] + 0.00620294 prot_F6VVY4 [cytoplasm] => Cis-Aconitate [cytoplasm] + 2-Oxoglutarate [mitochondrion]. Mitochondrial Carrier (MC) TCDB:2.A.29.7.2, encoded by Slc25a1.
- Cis-Aconitate [cytoplasm] + Citrate [mitochondrion] + 0.00620294 prot_F6VVY4 [cytoplasm] => Cis-Aconitate [mitochondrion] + Citrate [cytoplasm]. Mitochondrial Carrier (MC) TCDB:2.A.29.7.2, encoded by Slc25a1.
- Cis-Aconitate [mitochondrion] + Citrate [cytoplasm] + 0.00620294 prot_F6VVY4 [cytoplasm] => Cis-Aconitate [cytoplasm] + Citrate [mitochondrion]. Mitochondrial Carrier (MC) TCDB:2.A.29.7.2 (reversible), encoded by Slc25a1.
- Cis-Aconitate [cytoplasm] + Isocitric Acid [mitochondrion] + 0.00620294 prot_F6VVY4 [cytoplasm] => Cis-Aconitate [mitochondrion] + Isocitric Acid [cytoplasm]. Mitochondrial Carrier (MC) TCDB:2.A.29.7.2, encoded by Slc25a1.
- Cis-Aconitate [mitochondrion] + Isocitric Acid [cytoplasm] + 0.00620294 prot_F6VVY4 [cytoplasm] => Cis-Aconitate [cytoplasm] + Isocitric Acid [mitochondrion]. Mitochondrial Carrier (MC) TCDB:2.A.29.7.2 (reversible), encoded by Slc25a1.
- Cis-Aconitate [cytoplasm] + 2-Oxoglutarate [mitochondrion] + 0.00620294 prot_F6VVY4 [cytoplasm] => Cis-Aconitate [mitochondrion] + 2-Oxoglutarate [cytoplasm]. Mitochondrial Carrier (MC) TCDB:2.A.29.7.2 (reversible), encoded by Slc25a1.
- Cis-Aconitate [mitochondrion] + 0.00620294 prot_F6VVY4 [cytoplasm] + Succinate [cytoplasm] => Cis-Aconitate [cytoplasm] + Succinate [mitochondrion]. Mitochondrial Carrier (MC) TCDB:2.A.29.7.2, encoded by Slc25a1.
- Cis-Aconitate [cytoplasm] + 0.00620294 prot_F6VVY4 [cytoplasm] + Succinate [mitochondrion] => Cis-Aconitate [mitochondrion] + Succinate [cytoplasm]. Mitochondrial Carrier (MC) TCDB:2.A.29.7.2 (reversible), encoded by Slc25a1.
- Cis-Aconitate [mitochondrion] + (S)-Malate [cytoplasm] + 0.00620294 prot_F6VVY4 [cytoplasm] => Cis-Aconitate [cytoplasm] + (S)-Malate [mitochondrion]. Mitochondrial Carrier (MC) TCDB:2.A.29.7.2, encoded by Slc25a1.
- Cis-Aconitate [cytoplasm] + (S)-Malate [mitochondrion] + 0.00620294 prot_F6VVY4 [cytoplasm] => Cis-Aconitate [mitochondrion] + (S)-Malate [cytoplasm]. Mitochondrial Carrier (MC) TCDB:2.A.29.7.2 (reversible), encoded by Slc25a1.
- Cis-Aconitate [mitochondrion] + Oxalate [cytoplasm] + 0.00620294 prot_F6VVY4 [cytoplasm] => Cis-Aconitate [cytoplasm] + Oxalate [mitochondrion]. Mitochondrial Carrier (MC) TCDB:2.A.29.7.2, encoded by Slc25a1.
- Cis-Aconitate [cytoplasm] + Oxalate [mitochondrion] + 0.00620294 prot_F6VVY4 [cytoplasm] => Cis-Aconitate [mitochondrion] + Oxalate [cytoplasm]. Mitochondrial Carrier (MC) TCDB:2.A.29.7.2 (reversible), encoded by Slc25a1.
- Cis-Aconitate [mitochondrion] + Phosphoenolpyruvate [cytoplasm] + 0.00620294 prot_F6VVY4 [cytoplasm] => Cis-Aconitate [cytoplasm] + Phosphoenolpyruvate [mitochondrion]. Mitochondrial Carrier (MC) TCDB:2.A.29.7.2, encoded by Slc25a1.
- Cis-Aconitate [cytoplasm] + 2-Oxoglutarate [mitochondrion] + H+ [cytoplasm] + 0.00620294 prot_F6VVY4 [cytoplasm] => Cis-Aconitate [mitochondrion] + 2-Oxoglutarate [cytoplasm] + H+ [mitochondrion]. Mitochondrial Carrier (MC) TCDB:2.A.29.7.2, encoded by Slc25a1.
- 2-Oxoglutarate [cytoplasm] + Orthophosphate [mitochondrion] + 12.5925 prot_Q9QZD8 [cytoplasm] => 2-Oxoglutarate [mitochondrion] + Orthophosphate [cytoplasm]. Mitochondrial Carrier (MC) TCDB:2.A.29.2.7, encoded by Slc25a10.
- 2-Oxoglutarate [mitochondrion] + Citrate [cytoplasm] + H+ [cytoplasm] + 0.0811782 prot_F6VVY4 [cytoplasm] => 2-Oxoglutarate [cytoplasm] + Citrate [mitochondrion] + H+ [mitochondrion]. Mitochondrial Carrier (MC) TCDB:2.A.29.7.2, encoded by Slc25a1.
- 2-Oxoglutarate [cytoplasm] + Reduced Glutathione [mitochondrion] + 2.9169 prot_Q5SX53 [cytoplasm] => 2-Oxoglutarate [mitochondrion] + Reduced Glutathione [cytoplasm]. Mitochondrial Carrier (MC) TCDB:2.A.29.2.1 (reversible), encoded by Slc25a11.
- 2-Oxoglutarate [mitochondrion] + H+ [cytoplasm] + Isocitric Acid [cytoplasm] + 0.081888 prot_F6VVY4 [cytoplasm] => 2-Oxoglutarate [cytoplasm] + H+ [mitochondrion] + Isocitric Acid [mitochondrion]. Mitochondrial Carrier (MC) TCDB:2.A.29.7.2, encoded by Slc25a1.
- Citrate [cytoplasm] + Isocitric Acid [mitochondrion] + 0.0811782 prot_F6VVY4 [cytoplasm] => Citrate [mitochondrion] + Isocitric Acid [cytoplasm]. Citrate transport  mitochondrial, encoded by Slc25a1.
- Citrate [mitochondrion] + (S)-Malate [cytoplasm] + 0.0811782 prot_F6VVY4 [cytoplasm] => Citrate [cytoplasm] + (S)-Malate [mitochondrion]. Citrate transport  mitochondrial (reversible), encoded by Slc25a1.
- Citrate [cytoplasm] + (S)-Malate [mitochondrion] + 0.0811782 prot_F6VVY4 [cytoplasm] => Citrate [mitochondrion] + (S)-Malate [cytoplasm]. Citrate transport  mitochondrial, encoded by Slc25a1.
- Citrate [mitochondrion] + Phosphoenolpyruvate [cytoplasm] + 0.0811782 prot_F6VVY4 [cytoplasm] => Citrate [cytoplasm] + Phosphoenolpyruvate [mitochondrion]. Citrate transport  mitochondrial (reversible), encoded by Slc25a1.
- Citrate [cytoplasm] + Phosphoenolpyruvate [mitochondrion] + 0.0811782 prot_F6VVY4 [cytoplasm] => Citrate [mitochondrion] + Phosphoenolpyruvate [cytoplasm]. Citrate transport  mitochondrial, encoded by Slc25a1.
- Citrate [mitochondrion] + Isocitric Acid [cytoplasm] + 0.0811782 prot_F6VVY4 [cytoplasm] => Citrate [cytoplasm] + Isocitric Acid [mitochondrion]. Citrate transport  mitochondrial (reversible), encoded by Slc25a1.
- Citrate [cytoplasm] + H+ [cytoplasm] + (S)-Malate [mitochondrion] + 0.0811782 prot_F6VVY4 [cytoplasm] => Citrate [mitochondrion] + H+ [mitochondrion] + (S)-Malate [cytoplasm]. HMR 4964, encoded by Slc25a1.
- Citrate [mitochondrion] => Citrate [cytoplasm]. HMR 4957, no gene assigned.
- Citrate [cytoplasm] + 0.0811782 prot_F6VVY4 [cytoplasm] + Succinate [mitochondrion] => Citrate [mitochondrion] + Succinate [cytoplasm]. Mitochondrial Carrier (MC) TCDB:2.A.29.7.2, encoded by Slc25a1.
- Citrate [mitochondrion] + 0.0811782 prot_F6VVY4 [cytoplasm] + Succinate [cytoplasm] => Citrate [cytoplasm] + Succinate [mitochondrion]. Mitochondrial Carrier (MC) TCDB:2.A.29.7.2 (reversible), encoded by Slc25a1.
- Citrate [cytoplasm] + Oxalate [mitochondrion] + 0.0811782 prot_F6VVY4 [cytoplasm] => Citrate [mitochondrion] + Oxalate [cytoplasm]. Mitochondrial Carrier (MC) TCDB:2.A.29.7.2 (reversible), encoded by Slc25a1.
- Citrate [mitochondrion] + Oxalate [cytoplasm] + 0.0811782 prot_F6VVY4 [cytoplasm] => Citrate [cytoplasm] + Oxalate [mitochondrion]. Mitochondrial Carrier (MC) TCDB:2.A.29.7.2, encoded by Slc25a1.
- Citrate [cytoplasm] + H+ [cytoplasm] + 0.0811782 prot_F6VVY4 [cytoplasm] + Succinate [mitochondrion] => Citrate [mitochondrion] + H+ [mitochondrion] + Succinate [cytoplasm]. Mitochondrial Carrier (MC) TCDB:2.A.29.7.2, encoded by Slc25a1.
- Orthophosphate [mitochondrion] + 25.5132 prot_Q9QZD8 [cytoplasm] + Succinate [cytoplasm] => Orthophosphate [cytoplasm] + Succinate [mitochondrion]. Succinate transport  mitochondrial, encoded by Slc25a10.
- Orthophosphate [cytoplasm] + 25.5132 prot_Q9QZD8 [cytoplasm] + Succinate [mitochondrion] => Orthophosphate [mitochondrion] + Succinate [cytoplasm]. Succinate transport  mitochondrial (reversible), encoded by Slc25a10.
- Fumarate [mitochondrion] + 2.18913 prot_Q9QZD8 [cytoplasm] + Succinate [cytoplasm] => Fumarate [cytoplasm] + Succinate [mitochondrion]. Succinate fumarate transport  mitochondrial, encoded by Slc25a10.
- Fumarate [cytoplasm] + 2.18913 prot_Q9QZD8 [cytoplasm] + Sulfite [mitochondrion] => Fumarate [mitochondrion] + Sulfite [cytoplasm]. Fumarate:sulfite antiport, mitochondrial, encoded by Slc25a10.
- Fumarate [mitochondrion] + 2.18913 prot_Q9QZD8 [cytoplasm] + Sulfite [cytoplasm] => Fumarate [cytoplasm] + Sulfite [mitochondrion]. Fumarate:sulfite antiport, mitochondrial (reversible), encoded by Slc25a10.
- Fumarate [cytoplasm] + 2.18913 prot_Q9QZD8 [cytoplasm] + Sulfate [mitochondrion] => Fumarate [mitochondrion] + Sulfate [cytoplasm]. Fumarate:sulfate antiport, mitochondrial, encoded by Slc25a10.
- Fumarate [mitochondrion] + 2.18913 prot_Q9QZD8 [cytoplasm] + Sulfate [cytoplasm] => Fumarate [cytoplasm] + Sulfate [mitochondrion]. Fumarate:sulfate antiport, mitochondrial (reversible), encoded by Slc25a10.
- Fumarate [cytoplasm] + 2.18913 prot_Q9QZD8 [cytoplasm] + Thiosulfate [mitochondrion] => Fumarate [mitochondrion] + Thiosulfate [cytoplasm]. Fumarate:thiosulfate antiport, mitochondrial, encoded by Slc25a10.
- Fumarate [mitochondrion] + 2.18913 prot_Q9QZD8 [cytoplasm] + Thiosulfate [cytoplasm] => Fumarate [cytoplasm] + Thiosulfate [mitochondrion]. Fumarate:thiosulfate antiport, mitochondrial (reversible), encoded by Slc25a10.
- Fumarate [cytoplasm] + Orthophosphate [mitochondrion] + 2.18913 prot_Q9QZD8 [cytoplasm] => Fumarate [mitochondrion] + Orthophosphate [cytoplasm]. Fumarate transport, mitochondrial, encoded by Slc25a10.
- Fumarate [mitochondrion] + Orthophosphate [cytoplasm] + 2.18913 prot_Q9QZD8 [cytoplasm] => Fumarate [cytoplasm] + Orthophosphate [mitochondrion]. Fumarate transport, mitochondrial (reversible), encoded by Slc25a10.
- Fumarate [cytoplasm] + 2.18913 prot_Q9QZD8 [cytoplasm] + Succinate [mitochondrion] => Fumarate [mitochondrion] + Succinate [cytoplasm]. Succinate fumarate transport  mitochondrial (reversible), encoded by Slc25a10.
- Fumarate [mitochondrion] + (S)-Malate [cytoplasm] + 2.18913 prot_Q9QZD8 [cytoplasm] => Fumarate [cytoplasm] + (S)-Malate [mitochondrion]. Mitochondrial Carrier (MC) TCDB:2.A.29.2.2 (reversible), encoded by Slc25a10.
- Fumarate [cytoplasm] + (S)-Malate [mitochondrion] + 2.18913 prot_Q9QZD8 [cytoplasm] => Fumarate [mitochondrion] + (S)-Malate [cytoplasm]. Mitochondrial Carrier (MC) TCDB:2.A.29.2.2, encoded by Slc25a10.
- Isocitric Acid [mitochondrion] + (S)-Malate [cytoplasm] + 0.258558 prot_F6VVY4 [cytoplasm] => Isocitric Acid [cytoplasm] + (S)-Malate [mitochondrion]. Dicarboxylate/tricarboxylate carrier (mal:icit), mitochondrial, encoded by Slc25a1.
- Isocitric Acid [cytoplasm] + (S)-Malate [mitochondrion] + 0.258558 prot_F6VVY4 [cytoplasm] => Isocitric Acid [mitochondrion] + (S)-Malate [cytoplasm]. Dicarboxylate/tricarboxylate carrier (mal:icit), mitochondrial (reversible), encoded by Slc25a1.
- Isocitric Acid [mitochondrion] + 0.258558 prot_F6VVY4 [cytoplasm] + Succinate [cytoplasm] => Isocitric Acid [cytoplasm] + Succinate [mitochondrion]. Mitochondrial Carrier (MC) TCDB:2.A.29.7.2, encoded by Slc25a1.
- Isocitric Acid [cytoplasm] + 0.258558 prot_F6VVY4 [cytoplasm] + Succinate [mitochondrion] => Isocitric Acid [mitochondrion] + Succinate [cytoplasm]. Mitochondrial Carrier (MC) TCDB:2.A.29.7.2 (reversible), encoded by Slc25a1.
- Isocitric Acid [mitochondrion] + Oxalate [cytoplasm] + 0.258558 prot_F6VVY4 [cytoplasm] => Isocitric Acid [cytoplasm] + Oxalate [mitochondrion]. Mitochondrial Carrier (MC) TCDB:2.A.29.7.2, encoded by Slc25a1.
- Isocitric Acid [cytoplasm] + Oxalate [mitochondrion] + 0.258558 prot_F6VVY4 [cytoplasm] => Isocitric Acid [mitochondrion] + Oxalate [cytoplasm]. Mitochondrial Carrier (MC) TCDB:2.A.29.7.2 (reversible), encoded by Slc25a1.
- Isocitric Acid [mitochondrion] + Phosphoenolpyruvate [cytoplasm] + 0.197738 prot_F6VVY4 [cytoplasm] => Isocitric Acid [cytoplasm] + Phosphoenolpyruvate [mitochondrion]. Mitochondrial Carrier (MC) TCDB:2.A.29.7.2, encoded by Slc25a1.
- H+ [cytoplasm] + Isocitric Acid [cytoplasm] + 0.258558 prot_F6VVY4 [cytoplasm] + Succinate [mitochondrion] => H+ [mitochondrion] + Isocitric Acid [mitochondrion] + Succinate [cytoplasm]. Mitochondrial Carrier (MC) TCDB:2.A.29.7.2, encoded by Slc25a1.
- 25.5132 prot_Q9QZD8 [cytoplasm] + Sulfate [mitochondrion] + Succinate [cytoplasm] => Sulfate [cytoplasm] + Succinate [mitochondrion]. Mitochondrial Carrier (MC) TCDB:2.A.29.2.2, encoded by Slc25a10.
- (S)-Malate [mitochondrion] + 599.301 prot_Q9QZD8 [cytoplasm] + Sulfate [cytoplasm] => (S)-Malate [cytoplasm] + Sulfate [mitochondrion]. Malate:sulfate antiport, mitochondrial (reversible), encoded by Slc25a10.
- (S)-Malate [cytoplasm] + Oxaloacetate [mitochondrion] => (S)-Malate [mitochondrion] + Oxaloacetate [cytoplasm]. Dicarboxylate/tricarboxylate carrier (mal:oaa), mitochondrial (reversible), no gene assigned.
- (S)-Malate [mitochondrion] + Oxaloacetate [cytoplasm] => (S)-Malate [cytoplasm] + Oxaloacetate [mitochondrion]. Dicarboxylate/tricarboxylate carrier (mal:oaa), mitochondrial, no gene assigned.
- (S)-Malate [cytoplasm] + 4.33059 prot_Q9QZD8 [cytoplasm] + Sulfite [mitochondrion] => (S)-Malate [mitochondrion] + Sulfite [cytoplasm]. Malate:sulfite antiport, mitochondrial, encoded by Slc25a10.
- (S)-Malate [mitochondrion] + 4.33059 prot_Q9QZD8 [cytoplasm] + Sulfite [cytoplasm] => (S)-Malate [cytoplasm] + Sulfite [mitochondrion]. Malate:sulfite antiport, mitochondrial (reversible), encoded by Slc25a10.
- (S)-Malate [cytoplasm] + 599.301 prot_Q9QZD8 [cytoplasm] + Sulfate [mitochondrion] => (S)-Malate [mitochondrion] + Sulfate [cytoplasm]. Malate:sulfate antiport, mitochondrial, encoded by Slc25a10.
- (S)-Malate [mitochondrion] + 599.301 prot_Q9QZD8 [cytoplasm] + Thiosulfate [cytoplasm] => (S)-Malate [cytoplasm] + Thiosulfate [mitochondrion]. Malate:thiosulfate antiport, mitochondrial (reversible), encoded by Slc25a10.
- (S)-Malate [cytoplasm] + 599.301 prot_Q9QZD8 [cytoplasm] + Thiosulfate [mitochondrion] => (S)-Malate [mitochondrion] + Thiosulfate [cytoplasm]. Malate:thiosulfate antiport, mitochondrial, encoded by Slc25a10.
- (S)-Malate [mitochondrion] + Orthophosphate [cytoplasm] + 599.301 prot_Q9QZD8 [cytoplasm] => (S)-Malate [cytoplasm] + Orthophosphate [mitochondrion]. Malate transport  mitochondrial (reversible), encoded by Slc25a10.
- (S)-Malate [cytoplasm] + Orthophosphate [mitochondrion] + 599.301 prot_Q9QZD8 [cytoplasm] => (S)-Malate [mitochondrion] + Orthophosphate [cytoplasm]. Malate transport  mitochondrial, encoded by Slc25a10.
- H+ [cytoplasm] + Isocitric Acid [cytoplasm] + (S)-Malate [mitochondrion] + 0.258558 prot_F6VVY4 [cytoplasm] => H+ [mitochondrion] + Isocitric Acid [mitochondrion] + (S)-Malate [cytoplasm]. Mitochondrial Carrier (MC) TCDB:2.A.29.7.2, encoded by Slc25a1.
- Cis-Aconitate [cytoplasm] + H+ [cytoplasm] + (S)-Malate [mitochondrion] + 0.00620294 prot_F6VVY4 [cytoplasm] => Cis-Aconitate [mitochondrion] + H+ [mitochondrion] + (S)-Malate [cytoplasm]. Mitochondrial Carrier (MC) TCDB:2.A.29.7.2, encoded by Slc25a1.
- 25.5132 prot_Q9QZD8 [cytoplasm] + Sulfate [cytoplasm] + Succinate [mitochondrion] => Sulfate [mitochondrion] + Succinate [cytoplasm]. Mitochondrial Carrier (MC) TCDB:2.A.29.2.2 (reversible), encoded by Slc25a10.
- Malonate [cytoplasm] + 22024.3 prot_Q9QZD8 [cytoplasm] + Sulfate [mitochondrion] => Malonate [mitochondrion] + Sulfate [cytoplasm]. Mitochondrial Carrier (MC) TCDB:2.A.29.2.2, encoded by Slc25a10.
- Malonate [mitochondrion] + Orthophosphate [cytoplasm] + 22024.3 prot_Q9QZD8 [cytoplasm] => Malonate [cytoplasm] + Orthophosphate [mitochondrion]. Mitochondrial Carrier (MC) TCDB:2.A.29.2.2 (reversible), encoded by Slc25a10.
- Malonate [cytoplasm] + Orthophosphate [mitochondrion] + 22024.3 prot_Q9QZD8 [cytoplasm] => Malonate [mitochondrion] + Orthophosphate [cytoplasm]. Mitochondrial Carrier (MC) TCDB:2.A.29.2.2, encoded by Slc25a10.
- Malonate [mitochondrion] + 22024.3 prot_Q9QZD8 [cytoplasm] + Sulfate [cytoplasm] => Malonate [cytoplasm] + Sulfate [mitochondrion]. Mitochondrial Carrier (MC) TCDB:2.A.29.2.2 (reversible), encoded by Slc25a10.
- Malonate [cytoplasm] + 4.33059 prot_Q9QZD8 [cytoplasm] + Sulfite [mitochondrion] => Malonate [mitochondrion] + Sulfite [cytoplasm]. Mitochondrial Carrier (MC) TCDB:2.A.29.2.2, encoded by Slc25a10.
- Malonate [mitochondrion] + 4.33059 prot_Q9QZD8 [cytoplasm] + Sulfite [cytoplasm] => Malonate [cytoplasm] + Sulfite [mitochondrion]. Mitochondrial Carrier (MC) TCDB:2.A.29.2.2 (reversible), encoded by Slc25a10.
- 4.33059 prot_Q9QZD8 [cytoplasm] + Sulfite [mitochondrion] + Succinate [cytoplasm] => Sulfite [cytoplasm] + Succinate [mitochondrion]. Mitochondrial Carrier (MC) TCDB:2.A.29.2.2, encoded by Slc25a10.
- 4.33059 prot_Q9QZD8 [cytoplasm] + Sulfite [cytoplasm] + Succinate [mitochondrion] => Sulfite [mitochondrion] + Succinate [cytoplasm]. Mitochondrial Carrier (MC) TCDB:2.A.29.2.2 (reversible), encoded by Slc25a10.
- Cis-Aconitate [cytoplasm] + H+ [cytoplasm] + 0.00620294 prot_F6VVY4 [cytoplasm] + Succinate [mitochondrion] => Cis-Aconitate [mitochondrion] + H+ [mitochondrion] + Succinate [cytoplasm]. Mitochondrial Carrier (MC) TCDB:2.A.29.7.2, encoded by Slc25a1.
- H+ [cytoplasm] + Isocitric Acid [cytoplasm] + Oxalate [mitochondrion] + 0.258558 prot_F6VVY4 [cytoplasm] => H+ [mitochondrion] + Isocitric Acid [mitochondrion] + Oxalate [cytoplasm]. Mitochondrial Carrier (MC) TCDB:2.A.29.7.2, encoded by Slc25a1.
- Oxalate [cytoplasm] + Orthophosphate [mitochondrion] + 29.9854 prot_Q9QZD8 [cytoplasm] => Oxalate [mitochondrion] + Orthophosphate [cytoplasm]. Mitochondrial Carrier (MC) TCDB:2.A.29.2.7, encoded by Slc25a10.
- Citrate [cytoplasm] + H+ [cytoplasm] + Oxalate [mitochondrion] + 0.0811782 prot_F6VVY4 [cytoplasm] => Citrate [mitochondrion] + H+ [mitochondrion] + Oxalate [cytoplasm]. Mitochondrial Carrier (MC) TCDB:2.A.29.7.2, encoded by Slc25a1.
- Cis-Aconitate [cytoplasm] + H+ [cytoplasm] + Oxalate [mitochondrion] + 0.00620294 prot_F6VVY4 [cytoplasm] => Cis-Aconitate [mitochondrion] + H+ [mitochondrion] + Oxalate [cytoplasm]. Mitochondrial Carrier (MC) TCDB:2.A.29.7.2, encoded by Slc25a1.
- Oxalate [mitochondrion] + Orthophosphate [cytoplasm] + 29.9854 prot_Q9QZD8 [cytoplasm] => Oxalate [cytoplasm] + Orthophosphate [mitochondrion]. Mitochondrial Carrier (MC) TCDB:2.A.29.2.7 (reversible), encoded by Slc25a10.
- 2-Oxoglutarate [mitochondrion] + Reduced Glutathione [cytoplasm] + 2.9169 prot_Q5SX53 [cytoplasm] => 2-Oxoglutarate [cytoplasm] + Reduced Glutathione [mitochondrion]. Mitochondrial Carrier (MC) TCDB:2.A.29.2.1, encoded by Slc25a11.
- Reduced Glutathione [mitochondrion] + Orthophosphate [cytoplasm] + 1.69797 prot_Q9QZD8 [cytoplasm] => Reduced Glutathione [cytoplasm] + Orthophosphate [mitochondrion]. Mitochondrial Carrier (MC) TCDB:2.A.29.2.7 (reversible), encoded by Slc25a10.
- Reduced Glutathione [cytoplasm] + Orthophosphate [mitochondrion] + 1.69797 prot_Q9QZD8 [cytoplasm] => Reduced Glutathione [mitochondrion] + Orthophosphate [cytoplasm]. Mitochondrial Carrier (MC) TCDB:2.A.29.2.7, encoded by Slc25a10.
- Aldosterone [cytoplasm] => Aldosterone [mitochondrion]. Aldosterone intracellular transport, no gene assigned.
- Aldosterone [mitochondrion] => Aldosterone [cytoplasm]. Aldosterone intracellular transport (reversible), no gene assigned.
- L-Arginine [cytoplasm] + H+ [mitochondrion] + 3.36799 prot_Q99ML6 [cytoplasm] => L-Arginine [mitochondrion] + H+ [cytoplasm]. Arginine mitochondrial transport via ornithine carrier, encoded by Slc25a2.
- L-Arginine [mitochondrion] + H+ [cytoplasm] + 3.36799 prot_Q99ML6 [cytoplasm] => L-Arginine [cytoplasm] + H+ [mitochondrion]. Arginine mitochondrial transport via ornithine carrier (reversible), encoded by Slc25a2.
- L-Arginine [cytoplasm] + H+ [mitochondrion] + 0.166675 prot_Q543E2 [cytoplasm] => L-Arginine [mitochondrion] + H+ [cytoplasm]. Arginine mitochondrial transport via ornithine carrier, encoded by Slc25a15.
- L-Arginine [mitochondrion] + H+ [cytoplasm] + 0.166675 prot_Q543E2 [cytoplasm] => L-Arginine [cytoplasm] + H+ [mitochondrion]. Arginine mitochondrial transport via ornithine carrier (reversible), encoded by Slc25a15.
- L-Arginine [cytoplasm] + H+ [cytoplasm] + L-Lysine [mitochondrion] + 3.36799 prot_Q99ML6 [cytoplasm] => L-Arginine [mitochondrion] + H+ [mitochondrion] + L-Lysine [cytoplasm]. Mitochondrial Carrier (MC) TCDB:2.A.29.19.1, encoded by Slc25a2.
- L-Arginine [mitochondrion] + H+ [cytoplasm] + L-Lysine [cytoplasm] + 3.36799 prot_Q99ML6 [cytoplasm] => L-Arginine [cytoplasm] + H+ [mitochondrion] + L-Lysine [mitochondrion]. Mitochondrial Carrier (MC) TCDB:2.A.29.19.1, encoded by Slc25a2.
- L-Arginine [cytoplasm] + H+ [cytoplasm] + Ornithine [mitochondrion] + 3.36799 prot_Q99ML6 [cytoplasm] => L-Arginine [mitochondrion] + H+ [mitochondrion] + Ornithine [cytoplasm]. Mitochondrial Carrier (MC) TCDB:2.A.29.19.1, encoded by Slc25a2.
- L-Arginine [mitochondrion] + H+ [cytoplasm] + Ornithine [cytoplasm] + 3.36799 prot_Q99ML6 [cytoplasm] => L-Arginine [cytoplasm] + H+ [mitochondrion] + Ornithine [mitochondrion]. Mitochondrial Carrier (MC) TCDB:2.A.29.19.1, encoded by Slc25a2.
- L-Arginine [cytoplasm] + H+ [cytoplasm] + L-Histidine [mitochondrion] + 3.36799 prot_Q99ML6 [cytoplasm] => L-Arginine [mitochondrion] + H+ [mitochondrion] + L-Histidine [cytoplasm]. Mitochondrial Carrier (MC) TCDB:2.A.29.19.1, encoded by Slc25a2.
- L-Arginine [mitochondrion] + H+ [cytoplasm] + L-Histidine [cytoplasm] + 3.36799 prot_Q99ML6 [cytoplasm] => L-Arginine [cytoplasm] + H+ [mitochondrion] + L-Histidine [mitochondrion]. Mitochondrial Carrier (MC) TCDB:2.A.29.19.1, encoded by Slc25a2.
- L-Arginine [cytoplasm] + L-Citrulline [mitochondrion] + H+ [cytoplasm] + 2.88026 prot_Q99ML6 [cytoplasm] => L-Arginine [mitochondrion] + L-Citrulline [cytoplasm] + H+ [mitochondrion]. Mitochondrial Carrier (MC) TCDB:2.A.29.19.1, encoded by Slc25a2.
- L-Arginine [mitochondrion] + L-Citrulline [cytoplasm] + H+ [cytoplasm] + 2.88026 prot_Q99ML6 [cytoplasm] => L-Arginine [cytoplasm] + L-Citrulline [mitochondrion] + H+ [mitochondrion]. Mitochondrial Carrier (MC) TCDB:2.A.29.19.1, encoded by Slc25a2.
- L-Citrulline [mitochondrion] + 2.88026 prot_Q99ML6 [cytoplasm] => L-Citrulline [cytoplasm]. Citrulline transport via diffusion, mitochondria, encoded by Slc25a2.
- L-Citrulline [cytoplasm] + 2.88026 prot_Q99ML6 [cytoplasm] => L-Citrulline [mitochondrion]. Citrulline transport via diffusion, mitochondria (reversible), encoded by Slc25a2.
- L-Citrulline [mitochondrion] + 0.203356 prot_Q543E2 [cytoplasm] => L-Citrulline [cytoplasm]. Citrulline transport via diffusion, mitochondria, encoded by Slc25a15.
- L-Citrulline [cytoplasm] + 0.203356 prot_Q543E2 [cytoplasm] => L-Citrulline [mitochondrion]. Citrulline transport via diffusion, mitochondria (reversible), encoded by Slc25a15.
- L-Citrulline [mitochondrion] + H+ [mitochondrion] + Ornithine [cytoplasm] + 0.203356 prot_Q543E2 [cytoplasm] => L-Citrulline [cytoplasm] + H+ [cytoplasm] + Ornithine [mitochondrion]. Ornithine mitochondrial transport exchange with citruline (reversible), encoded by Slc25a15.
- L-Citrulline [cytoplasm] + H+ [cytoplasm] + Ornithine [mitochondrion] + 0.203356 prot_Q543E2 [cytoplasm] => L-Citrulline [mitochondrion] + H+ [mitochondrion] + Ornithine [cytoplasm]. Ornithine mitochondrial transport exchange with citruline, encoded by Slc25a15.
- L-Citrulline [mitochondrion] + H+ [mitochondrion] + Ornithine [cytoplasm] + 2.88026 prot_Q99ML6 [cytoplasm] => L-Citrulline [cytoplasm] + H+ [cytoplasm] + Ornithine [mitochondrion]. Ornithine mitochondrial transport exchange with citruline (reversible), encoded by Slc25a2.
- L-Citrulline [cytoplasm] + H+ [cytoplasm] + Ornithine [mitochondrion] + 2.88026 prot_Q99ML6 [cytoplasm] => L-Citrulline [mitochondrion] + H+ [mitochondrion] + Ornithine [cytoplasm]. Ornithine mitochondrial transport exchange with citruline, encoded by Slc25a2.
- L-Citrulline [mitochondrion] + H+ [cytoplasm] + L-Lysine [cytoplasm] + 2.88026 prot_Q99ML6 [cytoplasm] => L-Citrulline [cytoplasm] + H+ [mitochondrion] + L-Lysine [mitochondrion]. Mitochondrial Carrier (MC) TCDB:2.A.29.19.1, encoded by Slc25a2.
- L-Citrulline [cytoplasm] + H+ [cytoplasm] + L-Lysine [mitochondrion] + 2.88026 prot_Q99ML6 [cytoplasm] => L-Citrulline [mitochondrion] + H+ [mitochondrion] + L-Lysine [cytoplasm]. Mitochondrial Carrier (MC) TCDB:2.A.29.19.1, encoded by Slc25a2.
- L-Citrulline [mitochondrion] + H+ [cytoplasm] + Ornithine [cytoplasm] + 2.88026 prot_Q99ML6 [cytoplasm] => L-Citrulline [cytoplasm] + H+ [mitochondrion] + Ornithine [mitochondrion]. Mitochondrial Carrier (Mc) Tcdb:2.A.29.19.1, encoded by Slc25a2.
- L-Citrulline [cytoplasm] + H+ [cytoplasm] + L-Histidine [mitochondrion] + 2.88026 prot_Q99ML6 [cytoplasm] => L-Citrulline [mitochondrion] + H+ [mitochondrion] + L-Histidine [cytoplasm]. Mitochondrial Carrier (MC) TCDB:2.A.29.19.1, encoded by Slc25a2.
- L-Citrulline [mitochondrion] + H+ [cytoplasm] + L-Histidine [cytoplasm] + 2.88026 prot_Q99ML6 [cytoplasm] => L-Citrulline [cytoplasm] + H+ [mitochondrion] + L-Histidine [mitochondrion]. Mitochondrial Carrier (MC) TCDB:2.A.29.19.1, encoded by Slc25a2.
- H+ [cytoplasm] + L-Histidine [mitochondrion] + L-Lysine [cytoplasm] + 3.63948 prot_Q99ML6 [cytoplasm] => H+ [mitochondrion] + L-Histidine [cytoplasm] + L-Lysine [mitochondrion]. Mitochondrial Carrier (MC) TCDB:2.A.29.19.1, encoded by Slc25a2.
- H+ [cytoplasm] + L-Histidine [cytoplasm] + 7.36736 prot_Q99ML6 [cytoplasm] => H+ [mitochondrion] + L-Histidine [mitochondrion]. Histidine mitochondrial transport via proton symport, encoded by Slc25a2.
- H+ [cytoplasm] + L-Histidine [mitochondrion] + Ornithine [cytoplasm] + 3.54506 prot_Q99ML6 [cytoplasm] => H+ [mitochondrion] + L-Histidine [cytoplasm] + Ornithine [mitochondrion]. Mitochondrial Carrier (MC) TCDB:2.A.29.19.1, encoded by Slc25a2.
- H+ [cytoplasm] + L-Histidine [cytoplasm] + L-Lysine [mitochondrion] + 3.63948 prot_Q99ML6 [cytoplasm] => H+ [mitochondrion] + L-Histidine [mitochondrion] + L-Lysine [cytoplasm]. Mitochondrial Carrier (MC) TCDB:2.A.29.19.1, encoded by Slc25a2.
- H+ [cytoplasm] + L-Histidine [mitochondrion] + 7.36736 prot_Q99ML6 [cytoplasm] => H+ [mitochondrion] + L-Histidine [cytoplasm]. Mitochondrial Carrier (MC) TCDB:2.A.29.19.1, encoded by Slc25a2.
- H+ [cytoplasm] + L-Histidine [cytoplasm] + Ornithine [mitochondrion] + 3.54506 prot_Q99ML6 [cytoplasm] => H+ [mitochondrion] + L-Histidine [mitochondrion] + Ornithine [cytoplasm]. Mitochondrial Carrier (MC) TCDB:2.A.29.19.1, encoded by Slc25a2.
- H+ [mitochondrion] + Ornithine [cytoplasm] + 3.54506 prot_Q99ML6 [cytoplasm] => H+ [cytoplasm] + Ornithine [mitochondrion]. Ornithine mitochondrial transport via proton antiport (reversible), encoded by Slc25a2.
- H+ [cytoplasm] + Ornithine [mitochondrion] + 3.54506 prot_Q99ML6 [cytoplasm] => H+ [mitochondrion] + Ornithine [cytoplasm]. Ornithine mitochondrial transport via proton antiport, encoded by Slc25a2.
- H+ [mitochondrion] + Ornithine [cytoplasm] + 0.332983 prot_Q543E2 [cytoplasm] => H+ [cytoplasm] + Ornithine [mitochondrion]. Ornithine mitochondrial transport via proton antiport (reversible), encoded by Slc25a15.
- H+ [cytoplasm] + Ornithine [mitochondrion] + 0.332983 prot_Q543E2 [cytoplasm] => H+ [mitochondrion] + Ornithine [cytoplasm]. Ornithine mitochondrial transport via proton antiport, encoded by Slc25a15.
- H+ [cytoplasm] + L-Lysine [mitochondrion] + Ornithine [cytoplasm] + 3.54506 prot_Q99ML6 [cytoplasm] => H+ [mitochondrion] + L-Lysine [cytoplasm] + Ornithine [mitochondrion]. Mitochondrial Carrier (MC) TCDB:2.A.29.19.1, encoded by Slc25a2.
- H+ [mitochondrion] + L-Lysine [cytoplasm] + 3.63948 prot_Q99ML6 [cytoplasm] => H+ [cytoplasm] + L-Lysine [mitochondrion]. Lysine mitochondrial transport via ornithine carrier, encoded by Slc25a2.
- H+ [cytoplasm] + L-Lysine [mitochondrion] + 3.63948 prot_Q99ML6 [cytoplasm] => H+ [mitochondrion] + L-Lysine [cytoplasm]. Lysine mitochondrial transport via ornithine carrier (reversible), encoded by Slc25a2.
- H+ [mitochondrion] + L-Lysine [cytoplasm] + 0.390781 prot_Q543E2 [cytoplasm] => H+ [cytoplasm] + L-Lysine [mitochondrion]. Lysine mitochondrial transport via ornithine carrier, encoded by Slc25a15.
- H+ [cytoplasm] + L-Lysine [mitochondrion] + 0.390781 prot_Q543E2 [cytoplasm] => H+ [mitochondrion] + L-Lysine [cytoplasm]. Lysine mitochondrial transport via ornithine carrier (reversible), encoded by Slc25a15.
- H+ [cytoplasm] + L-Lysine [cytoplasm] + Ornithine [mitochondrion] + 3.54506 prot_Q99ML6 [cytoplasm] => H+ [mitochondrion] + L-Lysine [mitochondrion] + Ornithine [cytoplasm]. Mitochondrial Carrier (MC) TCDB:2.A.29.19.1, encoded by Slc25a2.
- Beta-Alanine [cytoplasm] => Beta-Alanine [mitochondrion]. Beta-alanine transport, mitochondria, no gene assigned.
- Beta-Alanine [mitochondrion] => Beta-Alanine [cytoplasm]. Beta-alanine transport, mitochondria (reversible), no gene assigned.
- N-Benzoylglycinate [mitochondrion] => N-Benzoylglycinate [cytoplasm]. Intracellular Transport for Benzoyl-Glycine, no gene assigned.
- N-Benzoylglycinate [cytoplasm] => N-Benzoylglycinate [mitochondrion]. Intracellular Transport for Benzoyl-Glycine (reversible), no gene assigned.
- (R)-3-Hydroxybutyrate [cytoplasm] + H+ [cytoplasm] => (R)-3-Hydroxybutyrate [mitochondrion] + H+ [mitochondrion]. (R)-3-Hydroxybutanoate mitochondrial transport via H+ symport, no gene assigned.
- (R)-3-Hydroxybutyrate [mitochondrion] + H+ [mitochondrion] => (R)-3-Hydroxybutyrate [cytoplasm] + H+ [cytoplasm]. (R)-3-Hydroxybutanoate mitochondrial transport via H+ symport (reversible), no gene assigned.
- Biotin [cytoplasm] + H+ [cytoplasm] + 37.9784 prot_P53986 [cytoplasm] => Biotin [mitochondrion] + H+ [mitochondrion]. Biotin reversible transport via proton symport, mitochondria, encoded by Slc16a1.
- Biotin [mitochondrion] + H+ [mitochondrion] + 37.9784 prot_P53986 [cytoplasm] => Biotin [cytoplasm] + H+ [cytoplasm]. Biotin reversible transport via proton symport, mitochondria (reversible), encoded by Slc16a1.
- Butyrate [cytoplasm] + H+ [cytoplasm] + 3.05559 prot_P53986 [cytoplasm] => Butyrate [mitochondrion] + H+ [mitochondrion]. Butyrate mitochondrial transport via proton symport, reversible, encoded by Slc16a1.
- Butyrate [mitochondrion] + H+ [mitochondrion] + 3.05559 prot_P53986 [cytoplasm] => Butyrate [cytoplasm] + H+ [cytoplasm]. Butyrate mitochondrial transport via proton symport, reversible (reversible), encoded by Slc16a1.
- Benzoate [cytoplasm] => Benzoate [mitochondrion]. Intracellular Transport of Benzoate, no gene assigned.
- Benzoate [mitochondrion] => Benzoate [cytoplasm]. Intracellular Transport of Benzoate (reversible), no gene assigned.
- N-Acetylmethionine [cytoplasm] => N-Acetylmethionine [mitochondrion]. Transport of N-Acetylmethionine, Intracellular, no gene assigned.
- N-Acetylmethionine [mitochondrion] => N-Acetylmethionine [cytoplasm]. Transport of N-Acetylmethionine, Intracellular (reversible), no gene assigned.
- Prostaglandin-A2 [mitochondrion] => Prostaglandin-A2 [cytoplasm]. Transport of Prostaglandin A2, Intracellular, no gene assigned.
- Prostaglandin-A2 [cytoplasm] => Prostaglandin-A2 [mitochondrion]. Transport of Prostaglandin A2, Intracellular (reversible), no gene assigned.
- Cytidine-5'-Diphosphate-Diacylglycerol [cytoplasm] => Cytidine-5'-Diphosphate-Diacylglycerol [mitochondrion]. Intracellular transport, no gene assigned.
- Cytidine-5'-Diphosphate-Diacylglycerol [mitochondrion] => Cytidine-5'-Diphosphate-Diacylglycerol [cytoplasm]. Intracellular transport (reversible), no gene assigned.
- Choline [cytoplasm] => Choline [mitochondrion]. Choline transport via diffusion (cytosol to mitochondria), no gene assigned.
- Choline [mitochondrion] => Choline [cytoplasm]. Choline transport via diffusion (cytosol to mitochondria) (reversible), no gene assigned.
- Cholesterol [lysosome] + 15.0893 prot_Q544C3 [cytoplasm] => Cholesterol [mitochondrion]. Cholesterol intracellular transport, encoded by Stard3.
- Cholesterol [mitochondrion] + 15.0893 prot_Q544C3 [cytoplasm] => Cholesterol [lysosome]. Cholesterol intracellular transport (reversible), encoded by Stard3.
- Cholesterol [mitochondrion] => Cholesterol [endoplasmic_reticulum]. Cholesterol intracellular transport (reversible), no gene assigned.
- Cholesterol [endoplasmic_reticulum] => Cholesterol [mitochondrion]. Cholesterol intracellular transport, no gene assigned.
- Cholesterol [mitochondrion] => Cholesterol [cytoplasm]. Cholesterol intracellular transport (reversible), no gene assigned.
- Cholesterol [cytoplasm] => Cholesterol [mitochondrion]. Cholesterol intracellular transport, no gene assigned.
- Cortisol [cytoplasm] => Cortisol [mitochondrion]. Cortisol intracellular transport, no gene assigned.
- Cortisol [mitochondrion] => Cortisol [cytoplasm]. Cortisol intracellular transport (reversible), no gene assigned.
- Corticosterone [cytoplasm] => Corticosterone [mitochondrion]. Corticosterone intracellular transport, no gene assigned.
- Corticosterone [mitochondrion] => Corticosterone [cytoplasm]. Corticosterone intracellular transport (reversible), no gene assigned.
- Hydrogen Cyanide [cytoplasm] => Hydrogen Cyanide [mitochondrion]. Cyanide transport via diffusion (mitochondrial), no gene assigned.
- Hydrogen Cyanide [mitochondrion] => Hydrogen Cyanide [cytoplasm]. Cyanide transport via diffusion (mitochondrial) (reversible), no gene assigned.
- Cytidine [cytoplasm] + 3.88587 prot_A8VP81 [cytoplasm] => Cytidine [mitochondrion]. Cytidine facilated transport in mitochondria, encoded by Slc29a1.
- Cytidine [mitochondrion] + 3.88587 prot_A8VP81 [cytoplasm] => Cytidine [cytoplasm]. Cytidine facilated transport in mitochondria (reversible), encoded by Slc29a1.
- Deoxycytidylic Acid [mitochondrion] => Deoxycytidylic Acid [cytoplasm]. DCMPtm, no gene assigned.
- Deoxycytidylic Acid [cytoplasm] => Deoxycytidylic Acid [mitochondrion]. DCMPtm (reversible), no gene assigned.
- Deoxycytidine [cytoplasm] + 4.68406 prot_A8VP81 [cytoplasm] => Deoxycytidine [mitochondrion]. Deoxycytidine facilated transport in mitochondria, encoded by Slc29a1.
- Deoxycytidine [mitochondrion] + 4.68406 prot_A8VP81 [cytoplasm] => Deoxycytidine [cytoplasm]. Deoxycytidine facilated transport in mitochondria (reversible), encoded by Slc29a1.
- Deoxycytidine [cytoplasm] + 1.14901 prot_A0A494BAC3 [cytoplasm] => Deoxycytidine [mitochondrion]. Deoxycytidine facilated transport in mitochondria, encoded by Slc29a2.
- Deoxycytidine [mitochondrion] + 1.14901 prot_A0A494BAC3 [cytoplasm] => Deoxycytidine [cytoplasm]. Deoxycytidine facilated transport in mitochondria (reversible), encoded by Slc29a2.
- All Trans Decaprenyl Diphosphate [cytoplasm] => All Trans Decaprenyl Diphosphate [mitochondrion]. Lipid, flip-flop intracellular transport, no gene assigned.
- All Trans Decaprenyl Diphosphate [mitochondrion] => All Trans Decaprenyl Diphosphate [cytoplasm]. Lipid, flip-flop intracellular transport (reversible), no gene assigned.
- Deoxyguanosine [cytoplasm] => Deoxyguanosine [mitochondrion]. Deoyguanosine transport in mitochondria, no gene assigned.
- Deoxyguanosine [mitochondrion] => Deoxyguanosine [cytoplasm]. Deoyguanosine transport in mitochondria (reversible), no gene assigned.
- 7,8-Dihydrofolate [cytoplasm] => 7,8-Dihydrofolate [mitochondrion]. Dihydrofolate reversible mitochondrial transport, no gene assigned.
- 7,8-Dihydrofolate [mitochondrion] => 7,8-Dihydrofolate [cytoplasm]. Dihydrofolate reversible mitochondrial transport (reversible), no gene assigned.
- N,N-Dimethylglycine [cytoplasm] => N,N-Dimethylglycine [mitochondrion]. Dimethylglycine transport via diffusion (cytosol to mitochondria), no gene assigned.
- N,N-Dimethylglycine [mitochondrion] => N,N-Dimethylglycine [cytoplasm]. Dimethylglycine transport via diffusion (cytosol to mitochondria) (reversible), no gene assigned.
- Deoxyadenosine Diphosphate [cytoplasm] + Deoxycytidine-5'-Diphosphate [mitochondrion] + 0.308071 prot_Q80XJ6 [cytoplasm] => Deoxyadenosine Diphosphate [mitochondrion] + Deoxycytidine-5'-Diphosphate [cytoplasm]. DADP transport via dCDP antiport, encoded by Slc25a19.
- Deoxyadenosine Diphosphate [mitochondrion] + Deoxyuridine-5'-Diphosphate [cytoplasm] + 0.28993 prot_Q80XJ6 [cytoplasm] => Deoxyadenosine Diphosphate [cytoplasm] + Deoxyuridine-5'-Diphosphate [mitochondrion]. DUDP transport via dADP antiport, encoded by Slc25a19.

Subsystem: Transport, mitochondrial